AGORA2 Stenotrophomonas maltophilia D457: Phenylalanine metabolism
Organism: Stenotrophomonas maltophilia D457
15 reactions and 20 genes.

1. 3-deoxy-D-arabino-heptulosonate 7-phosphate synthetase (DDPA), EC 4.1.2.15
   D-Erythrose 4-phosphate + Water + Phosphoenolpyruvate → 2-Dehydro-3-deoxy-D-arabino-heptonate 7-phosphate + hydrogenphosphate  (cytosol)
   Genes: g.25005.CDS.3255 and g.25005.CDS.84 and unknown gene

2. 3-dehydroquinate synthase (DHQS), EC 4.2.3.4
   2-Dehydro-3-deoxy-D-arabino-heptonate 7-phosphate → 3-Dehydroquinate + hydrogenphosphate  (cytosol)
   Genes: g.25005.CDS.3106

3. 3-dehydroquinate dehydratase, irreversible (DHQTi), EC 4.2.1.10
   3-Dehydroquinate → 3-Dehydroshikimate + Water  (cytosol)
   Genes: g.25005.CDS.3592 or g.25005.CDS.26

4. shikimate dehydrogenase (SHK3Dr), EC 1.1.1.25
   3-Dehydroshikimate + proton + Nicotinamide adenine dinucleotide phosphate - reduced ⇌ Nicotinamide adenine dinucleotide phosphate + Shikimate  (cytosol)
   Genes: g.25005.CDS.4007

5. shikimate kinase (SHKK), EC 2.7.1.71
   ATP + Shikimate → ADP + proton + Shikimate 5-phosphate  (cytosol)
   Genes: 1163399.5.3242_1.peg

6. 3-phosphoshikimate 1-carboxyvinyltransferase (PSCVT), EC 2.5.1.19
   Phosphoenolpyruvate + Shikimate 5-phosphate ⇌ 5-O-(1-Carboxyvinyl)-3-phosphoshikimate + hydrogenphosphate  (cytosol)
   Genes: 1163399.5.2723.peg

7. chorismate synthase (CHORS), EC 4.2.3.5
   5-O-(1-Carboxyvinyl)-3-phosphoshikimate → chorismate + hydrogenphosphate  (cytosol)
   Genes: 1163399.5.3046_9.peg

8. chorismate mutase (CHORM), EC 5.4.99.5
   chorismate → Prephenate  (cytosol)
   Genes: 1163399.5.2724_10_13.peg

9. L-arogenate:2-oxoglutarate aminotransferase (LARGNAT), EC 2.6.1.57
   L-Arogenate + Oxaloacetate ⇌ L-aspartate + Prephenate  (cytosol)
   Genes: 1163399.5.1007_21.peg or 1163399.5.164_21.peg or 1163399.5.1979_20.peg or 1163399.5.2766_19.peg or 1163399.5.3751_21.peg or 1163399.5.4078_21.peg or 1163399.5.4081_21.peg

10. prephenate dehydratase (PPNDH), EC 4.2.1.51
   proton + Prephenate → Carbon dioxide + Water + keto-phenylpyruvate  (cytosol)
   Genes: 1163399.5.2724_10_13.peg

11. Phenylalanine Transaminase (PHETA1), EC 2.6.1.1, 2.6.1.42, 2.6.1.5, 2.6.1.57, 2.6.1.58, 2.6.1.9
   2-Oxoglutarate + L-phenylalanine ⇌ L-glutamate + keto-phenylpyruvate  (cytosol)
   Genes: 1163399.5.1007_21.peg or 1163399.5.164_21.peg or 1163399.5.1979_20.peg or 1163399.5.2766_19.peg or 1163399.5.3751_21.peg or 1163399.5.4078_21.peg or 1163399.5.4081_21.peg

12. Phenylpyruvate:Oxygen Oxidoreductase (Hydroxylating, Decarboxylating) (PPOR), EC 1.13.11.27
   O2 + keto-phenylpyruvate → 2-Hydroxyphenylacetate + Carbon dioxide  (cytosol)
   Genes: g.25005.CDS.4237 or g.25005.CDS.4237

13. L-Phenylalanine,tetrahydrobiopterin:oxygen oxidoreductase (PHE4MO), EC 1.14.16.1
   O2 + L-phenylalanine + 5,6,7,8-tetrahydrobiopterin → 6,7-dihydrobiopterin + Water + L-tyrosine  (cytosol)
   Genes: g.25005.CDS.760

14. L-Phenylalanine, Tetrahydrobiopterin:Oxygen Oxidoreductase (4-Hydroxylating) (PHETHPTOX2)
   O2 + L-phenylalanine + 5,6,7,8-tetrahydrobiopterin → 4a-hydroxytetrahydrobiopterin + L-tyrosine  (cytosol)
   Genes: g.25005.CDS.760

15. L-Phenylalanine Carboxy-Lyase (PHYCBOXL), EC 4.1.1.28, 4.1.1.53
   proton + L-phenylalanine → Carbon dioxide + 2-phenylethanamine  (cytosol)
   Genes: g.25005.CDS.273